Organism: Saccharomyces cerevisiae
Category: Metabolic

Reactions:
1. Hydrogen Ion + Glycerone phosphate + NADPH => NADP + Glycerol 3-phosphate
2. (2E)-Hexadecenoyl-CoA + Glycerol 3-phosphate => Coenzyme A + 1-palmitoylglycerol 3-phosphate; catalyst: Glycerol-3-phosphate O-acyltransferase (GPT2, SCT1)
3. Palmityl-CoA + 1-palmitoylglycerol 3-phosphate => Coenzyme A + PA(16:1(9Z)/16:1(11Z)); catalyst: oleoyl-CoA: lysophosphatidate acyltransferase (LOA1, ALE1, TGL4, SLC1, TGL5)
4. Transport: PA(16:1(9Z)/16:1(11Z)) [Endoplasmic Reticulum] => PA(16:1(9Z)/16:1(11Z)) [Mitochondrial Outer Membrane]; transporter: ERMES COMPLEX (MMM1, MDM12, MDM10, MDM34)
5. Transport: PA(16:1(9Z)/16:1(11Z)) [Mitochondrial Outer Membrane] => PA(16:1(9Z)/16:1(11Z)) [Inner Membrane]; transporter: Ups1/Mdm35p heterodimer (UPS1, MDM35)
6. Cytidine triphosphate + Hydrogen Ion + PA(16:1(9Z)/16:1(11Z)) => CDP-DG(16:1(9Z)/16:1(11Z)) + Pyrophosphate; catalyst: Phosphatidate cytidylyltransferase (CDS1, TAM41); EC 2.7.7.41
7. CDP-DG(16:1(9Z)/16:1(11Z)) + Glycerol 3-phosphate => Cytidine monophosphate + Hydrogen Ion + PGP(16:1(9Z)/16:1(11Z)); catalyst: CDP-diacylglycerol--glycerol-3-phosphate 3-phosphatidyltransferase (PGS1); EC 2.7.8.5
8. Water + PGP(16:1(9Z)/16:1(11Z)) => Phosphate + PG(16:1(9Z)/16:1(11Z)); catalyst: Phosphatidylglycerophosphatase GEP4, mitochondrial (GEP4); EC 3.1.3.27
9. CDP-DG(18:1(9Z)/22:1(9Z)) + PG(16:1(9Z)/16:1(11Z)) => Cytidine monophosphate + CL(16:1(9Z)/16:1(11Z)/18:1(9Z)/22:1(9Z)) + Hydrogen Ion; catalyst: Cardiolipin synthase (CMP-forming) (CRD1); EC 2.7.8.41
10. CL(16:1(9Z)/16:1(11Z)/18:1(9Z)/22:1(9Z)) => CL(16:1(9Z)/16:1(11Z)/18:1(9Z)/22:1(9Z)) (the change is not specified)
11. CL(16:1(9Z)/16:1(11Z)/18:1(9Z)/22:1(9Z)) => 1-MLCL(0:0/16:0/16:0/16:0); catalyst: lipase Cldp1 (CENPK1137D_3078)
12. 1-MLCL(0:0/16:0/16:0/16:0) => 2-MLCL(16:0/16:0/16:0/0:0)
13. 2-MLCL(16:0/16:0/16:0/0:0) => 2-MLCL(16:0/16:0/16:0/0:0) (the change is not specified)
14. 2-MLCL(16:0/16:0/16:0/0:0) => CL(16:1(9Z)/16:1(11Z)/18:1(9Z)/22:1(9Z)); catalyst: transacylase Taz1p (CENPK1137D_1833)

Proteins:
Glycerol-3-phosphate O-acyltransferase 2 (GPT2, P36148); Glycerol-3-phosphate O-acyltransferase 1 (SCT1, P32784); acyl-CoA:lyso-phospholipid acyltransferase (ALE1, Q08548); Probable 1-acyl-sn-glycerol-3-phosphate acyltransferase (SLC1, P33333); Lipase 4 (TGL4, P36165); Lysophosphatidic acid:oleoyl-CoA acyltransferase 1 (LOA1, Q06508); Lipase 5 (TGL5, Q12043); CDP-diacylglycerol--glycerol-3-phosphate 3-phosphatidyltransferase (PGS1, P25578); Phosphatidate cytidylyltransferase, mitochondrial (TAM41, P53230); Phosphatidylglycerophosphatase GEP4, mitochondrial (GEP4, P38812); Protein UPS1, mitochondrial (UPS1, Q05776); Mitochondrial distribution and morphology protein 34 (MDM34, P53083); Phosphatidate cytidylyltransferase (CDS1, P38221); Mitochondrial distribution and morphology protein 35 (MDM35, O60200); Maintenance of mitochondrial morphology protein 1 (MMM1, P41800); Mitochondrial distribution and morphology protein 10 (MDM10, P18409); Mitochondrial distribution and morphology protein 12 (MDM12, Q92328); Cardiolipin synthase (CMP-forming) (CRD1, Q07560); lipase Cldp1 (CENPK1137D_3078, N1P9W4); transacylase Taz1p (CENPK1137D_1833, N1NWI7)

Metabolites:
(2E)-Hexadecenoyl-CoA; 1-MLCL(0:0/16:0/16:0/16:0); 1-palmitoylglycerol 3-phosphate; 2-MLCL(16:0/16:0/16:0/0:0); CDP-DG(16:1(9Z)/16:1(11Z)); CDP-DG(18:1(9Z)/22:1(9Z)); CL(16:1(9Z)/16:1(11Z)/18:1(9Z)/22:1(9Z)); Coenzyme A; Cytidine monophosphate; Cytidine triphosphate; Glycerol 3-phosphate; Glycerone phosphate; Hydrogen Ion; NADP; NADPH; PA(16:1(9Z)/16:1(11Z)); PG(16:1(9Z)/16:1(11Z)); PGP(16:1(9Z)/16:1(11Z)); Palmityl-CoA; Phosphate; Pyrophosphate; Water

Description:
The biosynthesis of cardiolipin (CL) begins in the endoplasmic reticulum. Glycerone phosphate interacts with an NADPH resulting in the release of NADP and glycerol 3-phosphate. Glycerol 3-phosphate reacts with glycerol-3-phosphate O-acyltransferase resulting in the release of 1-acyl-sn-glycerol 3-phosphate (lysophosphatidic acid or LysoPA). The resulting compound reacts with an acyl-CoA via lysophosphatidate acyltransferase, resulting in the release of a phosphatidic acid (PA or 1,2-diacyl-sn-glycerol 3-phosphate). Phosphatidic acid is transported to the mitochondrial outer membrane. Once in, it gets transported into the mitochondrial inner membrane. The phosphatidic acid reacts with cytidine triphosphate through a phosphatidate cytidyltransferase resulting in the release of a CDP-diacylglycerol (CDP-DG). The resulting compound reacts with a glycerol 3-phosphate through a CDP-diacylglycerol-glycerol-3-phosphate 3-phosphatidyltransferase resulting in the release of cytidine monophosphate and phosphatidylglycerophosphate (PGP). PGP reacts with phosphatidylglycerophosphatase GEP4 resulting in the release of phosphatidylglycerol (PG). PG reacts with a CDP-DG through a cardiolipin synthase resulting in the release of CL and cytidine monophosphate. Cardiolipin remodelling begins with the removal of an acyl chain to form 1-monolysocardiolipin (1-MLCL) via the lipase Cld1p. This is followed by the enzyme Taz1p transferring an acyl chain from a phospholipid (e.g. phosphatidylcholine) to reform cardiolipin.

References:
PMID 24184646

Pathway: Cardiolipin Biosynthesis CL(16:1(9Z)/16:1(11Z)/18:1(9Z)/22:1(9Z)) (SMP0011975, PW012833)